Nitrogen cycle - Halorubrum lacusprofundi
KEGG pathway hla01310
Organism: Halorubrum lacusprofundi (Prokaryotes > Archaea > Methanobacteriota > Halorubrum)
The steps and any description are KEGG's general ones. This genome's genes are matched to them by orthology.
Class: Pathway map

[Assimilatory nitrate reduction, nitrate => ammonia (module M00531, complete in this genome)]
(1) Nitrate => Nitrite. Nitrite + Acceptor + H2O <=> Nitrate + Reduced acceptor (R00798, EC 1.7.99.-). Catalysed by nitrate reductase / nitrite oxidoreductase, alpha subunit: Hlac_1335; nitrate reductase / nitrite oxidoreductase, beta subunit: Hlac_1336; assimilatory nitrate reductase catalytic subunit: Hlac_1405.
(2) Nitrite => Ammonia. Ammonia + 2 H2O + 6 Oxidized ferredoxin <=> Nitrite + 6 Reduced ferredoxin + 6 H+ (R00790, EC 1.7.7.1). Catalysed by ferredoxin-nitrite reductase: Hlac_0864, Hlac_1407.

[Further reactions]
  Nitric oxide => Nitrous oxide. 2 Nitric oxide + 2 Ferrocytochrome c + 2 H+ <=> Nitrous oxide + 2 Ferricytochrome c + H2O (R00294, EC 1.7.2.5). Catalysed by nitric oxide reductase subunit B: Hlac_1902.
  Nitrous oxide => Nitrogen. Nitrogen + 2 Ferricytochrome c + H2O <=> Nitrous oxide + 2 Ferrocytochrome c + 2 H+ (R02804, EC 1.7.2.4). Catalysed by nitrous-oxide reductase: Hlac_1165.
  Nitrate => Nitrite. Nitrate + Hydroquinone <=> Nitrite + Quinone + H2O (R09497, EC 1.7.5.1). Catalysed by nitrate reductase / nitrite oxidoreductase, alpha subunit: Hlac_1335; nitrate reductase / nitrite oxidoreductase, beta subunit: Hlac_1336.

[Modules complete in this genome]
  Assimilatory nitrate reduction, nitrate => ammonia (M00531)
